One subsystem of Lactobacillus spicheri DSM 15429 (Tjmoutinho/Lactobacillus), a genome-scale metabolic model of Levilactobacillus spicheri DSM 15429: 13 reactions and 12 genes.
The model file names no subsystems; reactions are grouped by the subsystem or pathway that their identifiers have in BiGG, VMH, KEGG or MetaCyc, so a group may be only a fragment of its pathway.

1. CDP-3,6-dideoxy-D-glucose 2-epimerase, EC 5.1.3.10
   CDPparatose <=> CDPtyvelose  (cytosol)
   Genes: 1423805_._4_._peg_._747

2. N-Acetyl-D-glucosamine 1-phosphate 1,6-phosphomutase, EC 5.4.2.3
   N-Acetyl-D-glucosamine 6-phosphate <=> N-Acetyl-D-glucosamine1-phosphate  (cytosol)
   Genes: 1423805_._4_._peg_._532 or 1423805_._4_._peg_._538

3. UTP:N-acetyl-alpha-D-glucosamine-1-phosphate uridylyltransferase, EC 2.7.7.23
   UTP + N-Acetyl-D-glucosamine1-phosphate <=> PPi + UDP-N-acetylglucosamine  (cytosol)
   Genes: 1423805_._4_._peg_._951 and 1423805_._4_._peg_._951

4. UDP-N-acetyl-D-glucosamine 2-epimerase, EC 3.2.1.183, 5.1.3.14
   H2O + UDP-N-acetylglucosamine => UDP + N-Acetyl-D-mannosamine  (cytosol)
   Genes: 1423805_._4_._peg_._747

5. UDP-N-acetyl-D-glucosamine 4-epimerase, EC 5.1.3.2, 5.1.3.7
   UDP-N-acetylglucosamine <=> UDP-N-acetyl-D-galactosamine  (cytosol)
   Genes: 1423805_._4_._peg_._387

6. UDP-N-acetyl-D-glucosamine 2-epimerase, EC 5.1.3.14
   UDP-N-acetylglucosamine <=> UDP-N-acetyl-D-mannosamine  (cytosol)
   Genes: 1423805_._4_._peg_._747

7. Phosphoenolpyruvate:UDP-N-acetyl-D-glucosamine 1-carboxyvinyl-transferase, EC 2.5.1.7
   UDP-N-acetylglucosamine + Phosphoenolpyruvate <=> Phosphate + UDP-N-acetylglucosamine enolpyruvate  (cytosol)
   Genes: 1423805_._4_._peg_._107 or 1423805_._4_._peg_._965

8. UDP-N-acetylmuramate:NADP+ oxidoreductase, EC 1.1.1.158, 1.3.1.98
   NADP + UDP-MurNAc <=> NADPH + H+ + UDP-N-acetylglucosamine enolpyruvate  (cytosol)
   Genes: 1423805_._4_._peg_._1501

9. N-Acetyl-D-glucosamine-6-phosphate amidohydrolase, EC 3.5.1.25
   H2O + N-Acetyl-D-glucosamine 6-phosphate <=> Acetate + D-Glucosamine phosphate  (cytosol)
   Genes: 1423805_._4_._peg_._7

10. D-glucosamine-6-phosphate aminohydrolase (ketol isomerizing), EC 3.5.99.6
   H2O + D-Glucosamine phosphate => NH3 + D-fructose-6-phosphate  (cytosol)
   Genes: 1423805_._4_._peg_._1493

11. D-Glucosamine 1-phosphate 1,6-phosphomutase, EC 5.4.2.10
   D-Glucosamine1-phosphate <=> D-Glucosamine phosphate  (cytosol)
   Genes: 1423805_._4_._peg_._1496

12. Acetyl-CoA:D-glucosamine-1-phosphate N-acetyltransferase, EC 2.3.1.157
   Acetyl-CoA + D-Glucosamine1-phosphate => CoA + H+ + N-Acetyl-D-glucosamine1-phosphate  (cytosol)
   Genes: 1423805_._4_._peg_._951 and 1423805_._4_._peg_._951

13. ATP:D-galacturonate 1-phosphotransferase, EC 2.7.1.44
   ATP + D-Galacturonate <=> ADP + H+ + D-Galacturonate 1-phosphate  (cytosol)
   Genes: 1423805_._4_._peg_._653

Subsystem: Amino sugar and nucleotide sugar metabolism